Inositol phosphate metabolism in Bifidobacterium pseudocatenulatum IPLA36007
Subsystem of AGORA2 Bifidobacterium pseudocatenulatum IPLA36007, a genome-scale metabolic model of Bifidobacterium pseudocatenulatum IPLA36007, version 2.01. It holds 4 reactions and 2 genes.

1. Myo-inositol-1-phosphate isomerase (MI1PI), EC 5.5.1.4
   1D-myo-inositol 1-phosphate(2-) <=> D-Glucose 6-phosphate  (cytosol)
   Genes: AW18_RS03635

2. Myo-Inositol 1-Phosphatase (MI1PP), EC 3.1.3.25
   Water + 1D-myo-inositol 1-phosphate(2-) => myo-inositol + hydrogenphosphate  (cytosol)
   Genes: AW18_RS06880

3. Myo-Inositol 3-Phosphatase (MI3PP), EC 3.1.3.25
   Water + 1D-myo-inositol 3-phosphate(2-) => myo-inositol + hydrogenphosphate  (cytosol)
   Genes: AW18_RS06880

4. Myo-Inositol 4-Phosphatase (MI4PP), EC 3.1.3.25
   Water + 1D-myo-inositol 4-phosphate(2-) => myo-inositol + hydrogenphosphate  (cytosol)
   Genes: AW18_RS06880